Terpenoid backbone biosynthesis in Latilactobacillus curvatus
Subsystem of Latilactobacillus_curvatus_ELA214117__testmultiplegenomes.RAST.fbamodel (TheMEMOLab/SalmonMicrobialGenomeAtlas_SMGA), a genome-scale metabolic model of Latilactobacillus curvatus. It holds 10 reactions and 9 genes.
The model file names no subsystems; reactions are grouped by the subsystem or pathway that their identifiers have in BiGG, VMH, KEGG or MetaCyc, so a group may be only a fragment of its pathway.

1. Mevalonate NADP plus oxidoreductase CoA acylating (rxn01501_c0), EC 1.1.1.34
   2 NADPH + 2 H+ + HMG-CoA -> 2 NADP + CoA + Mevalonic acid  (cytosol_0)
   Genes: Latilactobacillus_curvatus_ELA214117__testmultiplegenomes.RAST.CDS.1714

2. ATP:(R)-mevalonate 5-phosphotransferase (rxn01607_c0), EC 2.7.1.36
   ATP + Mevalonic acid -> ADP + H+ + 5-phosphomevalonate  (cytosol_0)
   Genes: Latilactobacillus_curvatus_ELA214117__testmultiplegenomes.RAST.CDS.1275

3. ATP:(R)-5-phosphomevalonate phosphotransferase (rxn02322_c0), EC 2.7.4.2
   ATP + H+ + 5-phosphomevalonate -> ADP + 5-diphosphomevalonate  (cytosol_0)
   Genes: Latilactobacillus_curvatus_ELA214117__testmultiplegenomes.RAST.CDS.1277

4. ATP R 5 diphosphomevalonate carboxy lyase adding ATP isopentenyl diphosphate forming (rxn00829_c0), EC 4.1.1.33
   ATP + 5-diphosphomevalonate -> ADP + Phosphate + CO2 + Isopentenyldiphosphate  (cytosol_0)
   Genes: Latilactobacillus_curvatus_ELA214117__testmultiplegenomes.RAST.CDS.1276

5. Isopentenyl-diphosphate delta3-delta2-isomerase (rxn00830_c0), EC 5.3.3.2
   Isopentenyldiphosphate <-> DMAPP  (cytosol_0)
   Genes: Latilactobacillus_curvatus_ELA214117__testmultiplegenomes.RAST.CDS.1278

6. Dimethylallyl-diphosphate:isopentenyl-diphosphate (rxn01213_c0), EC 2.5.1.1
   Isopentenyldiphosphate + DMAPP -> PPi + H+ + Geranyldiphosphate  (cytosol_0)
   Genes: unknown gene

7. Geranyl-diphosphate:isopentenyl-diphosphate geranyltrans-transferase (rxn01466_c0), EC 2.5.1.10
   Isopentenyldiphosphate + Geranyldiphosphate -> PPi + H+ + Farnesyldiphosphate  (cytosol_0)
   Genes: Latilactobacillus_curvatus_ELA214117__testmultiplegenomes.RAST.CDS.156

8. (2E,6E)-farnesyl-diphosphate:isopentenyl-diphosphate farnesyltranstransferase (adding 4 isopentenyl units) (rxn16108_c0), EC 2.5.1.30
   4 Isopentenyldiphosphate + Farnesyldiphosphate -> 4 PPi + 4 H+ + all-trans-Heptaprenyl diphosphate  (cytosol_0)
   Genes: Latilactobacillus_curvatus_ELA214117__testmultiplegenomes.RAST.CDS.787 or Latilactobacillus_curvatus_ELA214117__testmultiplegenomes.RAST.CDS.786

9. 2E 6E farnesyl diphosphate isopentenyl diphosphate cistransferase adding 8 isopentenyl units (rxn04308_c0), EC 2.5.1.31
   7 Isopentenyldiphosphate + trans,trans,cis-Geranylgeranyl diphosphate -> Bactoprenyl diphosphate + 7 PPi + 7 H+  (cytosol_0)
   Genes: unknown gene

10. ATP 4 Cytidine 5 diphospho 2 C methyl D erythritol 2 phosphotransferase (rxn03908_c0), EC 2.7.1.148
   ATP + 4--cytidine5-diphospho-2-C-methyl-D-erythritol -> ADP + H+ + 2-phospho-4--cytidine5-diphospho-2-C-methyl-D-erythritol  (cytosol_0)
   Genes: Latilactobacillus_curvatus_ELA214117__testmultiplegenomes.RAST.CDS.844